Cardiolipin Biosynthesis CL(22:5(7Z,10Z,13Z,16Z,19Z)/18:1(11Z)/22:5(7Z,10Z,13Z,16Z,19Z)/18:1(11Z)) (SMP0080275, PW081291)

Organism: Bos taurus
Category: Metabolic

Description
Cardiolipin (CL) is an important component of the inner mitochondrial membrane where it constitutes about 20% of the total lipid composition. It is essential for the optimal function of numerous enzymes that are involved in mitochondrial energy metabolism. (Wikipedia) Cardiolipin biosynthesis occurs mainly in the mitochondria, but there also exists an alternative synthesis route for CDP-diacylglycerol that takes place in the endoplasmic reticulum. This second route may supplement this pathway. All membrane-localized enzymes are coloured dark green in the image. First, dihydroxyacetone phosphate (or glycerone phosphate) from glycolysis is used by the cytosolic enzyme glycerol-3-phosphate dehydrogenase [NAD(+)] to synthesize sn-glycerol 3-phosphate. Second, the mitochondrial outer membrane enzyme glycerol-3-phosphate acyltransferase esterifies an acyl-group to the sn-1 position of sn-glycerol 3-phosphate to form 1-acyl-sn-glycerol 3-phosphate (lysophosphatidic acid or LPA). Third, the enzyme 1-acyl-sn-glycerol-3-phosphate acyltransferase converts LPA into phosphatidic acid (PA or 1,2-diacyl-sn-glycerol 3-phosphate) by esterifying an acyl-group to the sn-2 position of the glycerol backbone. PA is then transferred to the inner mitochondrial membrane to continue cardiolipin synthesis. Fourth, magnesium-dependent phosphatidate cytidylyltransferase catalyzes the conversion of PA into CDP-diacylglycerol. Fifth, CDP-diacylglycerol--glycerol-3-phosphate 3-phosphatidyltransferase synthesizes phosphatidylglycerophosphate (PGP). Sixth, phosphatidylglycerophosphatase and protein-tyrosine phosphatase dephosphorylates PGP to form phosphatidylglycerol (PG). Last, cardiolipin synthase catalyzes the synthesis of cardiolipin by transferring a phosphatidyl group from a second CDP-diacylglycerol to PG. It requires a divalent metal cation cofactor.

Steps
1. NADH + Dihydroxyacetone phosphate + Hydrogen Ion => NAD + Glycerol 3-phosphate; catalyst: Glycerol-3-phosphate dehydrogenase [NAD(+)], cytoplasmic (GPD1)
2. Clupanodonoyl-CoA + Glycerol 3-phosphate => Coenzyme A + LPA(22:5(7Z,10Z,13Z,16Z,19Z)/0:0); catalyst: Dihydroxyacetone phosphate acyltransferase (GNPAT)
3. LPA(22:5(7Z,10Z,13Z,16Z,19Z)/0:0) + cis-Vaccenoyl-CoA => Coenzyme A + PA(22:5(7Z,10Z,13Z,16Z,19Z)/18:1(11Z)); catalyst: 1-acyl-sn-glycerol-3-phosphate acyltransferase delta (AGPAT4)
4. Transport: PA(22:5(7Z,10Z,13Z,16Z,19Z)/18:1(11Z)) [Mitochondrial Outer Membrane] => PA(22:5(7Z,10Z,13Z,16Z,19Z)/18:1(11Z)) [Mitochondrial Inner Membrane]
5. Cytidine triphosphate + PA(22:5(7Z,10Z,13Z,16Z,19Z)/18:1(11Z)) => CDP-DG(22:5(7Z,10Z,13Z,16Z,19Z)/18:1(11Z)) + Pyrophosphate; catalyst: Phosphatidate cytidylyltransferase 2 (CDS2); EC 2.7.7.41
6. CDP-DG(22:5(7Z,10Z,13Z,16Z,19Z)/18:1(11Z)) + Glycerol 3-phosphate => Cytidine monophosphate + PGP(22:5(7Z,10Z,13Z,16Z,19Z)/18:1(11Z)); catalyst: CDP-diacylglycerol--glycerol-3-phosphate 3-phosphatidyltransferase, mitochondrial (PGS1); EC 2.7.8.5
7. PGP(22:5(7Z,10Z,13Z,16Z,19Z)/18:1(11Z)) + Water => PG(22:5(7Z,10Z,13Z,16Z,19Z)/18:1(11Z)) + Phosphate; catalyst: Protein tyrosine phosphatase, mitochondrial 1 (PTPMT1)
8. CDP-DG(22:5(7Z,10Z,13Z,16Z,19Z)/18:1(11Z)) + PG(22:5(7Z,10Z,13Z,16Z,19Z)/18:1(11Z)) => Cytidine monophosphate + CL(22:5(7Z,10Z,13Z,16Z,19Z)/18:1(11Z)/22:5(7Z,10Z,13Z,16Z,19Z)/18:1(11Z)); catalyst: CRLS1 protein (CRLS1)

Linked pathways
Glycolysis via Dihydroxyacetone phosphate

Proteins
Glycerol-3-phosphate dehydrogenase [NAD(+)], cytoplasmic (GPD1, Q5EA88); Phosphatidate cytidylyltransferase 2 (CDS2, A0JNC1); Dihydroxyacetone phosphate acyltransferase (GNPAT, A4IF87); CDP-diacylglycerol--glycerol-3-phosphate 3-phosphatidyltransferase, mitochondrial (PGS1, Q2KJ28); CRLS1 protein (CRLS1, A5PJS7); Protein tyrosine phosphatase, mitochondrial 1 (PTPMT1, Q2NKZ7); 1-acyl-sn-glycerol-3-phosphate acyltransferase delta (AGPAT4, Q5E9R2)

Metabolites
CDP-DG(22:5(7Z,10Z,13Z,16Z,19Z)/18:1(11Z)); CL(22:5(7Z,10Z,13Z,16Z,19Z)/18:1(11Z)/22:5(7Z,10Z,13Z,16Z,19Z)/18:1(11Z)); Clupanodonoyl-CoA; Coenzyme A; Cytidine monophosphate; Cytidine triphosphate; Dihydroxyacetone phosphate; Glycerol 3-phosphate; Hydrogen Ion; LPA(22:5(7Z,10Z,13Z,16Z,19Z)/0:0); NAD; NADH; PA(22:5(7Z,10Z,13Z,16Z,19Z)/18:1(11Z)); PG(22:5(7Z,10Z,13Z,16Z,19Z)/18:1(11Z)); PGP(22:5(7Z,10Z,13Z,16Z,19Z)/18:1(11Z)); Phosphate; Pyrophosphate; Water; cis-Vaccenoyl-CoA